AGORA2 Pseudomonas aeruginosa NCGM2 S1: genome-scale metabolic model of Pseudomonas aeruginosa NCGM2 S1 (version 2.01)
AGORA2 reconstructs the metabolism of human-associated microbes: drafts from KBase/ModelSEED refined with the DEMETER pipeline (Heinken et al. 2023, PMID 36658342).

The model has 1861 reactions, 1541 metabolites and 1115 genes. Metabolites by compartment: cytoplasm 1161, extracellular 190, periplasm 190.
Reactions are grouped by the subsystem they have in other AGORA2 strains.

Subsystems (reactions, genes):
- Transport, periplasmatic: 407, 0
- Exchange/demand reaction: 215, 109
- Glycerophospholipid metabolism: 182, 35
- Fatty acid synthesis: 140, 45
- Nucleotide interconversion: 61, 37
- Valine, leucine, and isoleucine metabolism: 49, 59
- Arginine and proline metabolism: 40, 62
- Vitamin B12 metabolism: 32, 32
- Lipopolysaccharide biosynthesis: 30, 19
- Folate metabolism: 28, 31
- Glycolysis/gluconeogenesis: 27, 41
- Respiration: 27, 23
- Citric acid cycle: 25, 29
- Glycine, serine, alanine, and threonine metabolism: 25, 47
- Cell wall biosynthesis: 25, 21
- Ubiquinone and other terpenoid-quinone biosynthesis: 22, 10
- Methionine and cysteine metabolism: 22, 34
- Pentose phosphate pathway: 21, 17
- Lysine metabolism: 20, 26
- Pyruvate metabolism: 20, 34
- Histidine metabolism: 19, 29
- Peptide metabolism: 18, 4
- Biotin metabolism: 17, 9
- Phenylalanine metabolism: 16, 25
- Tyrosine metabolism: 15, 17
- NAD metabolism: 15, 17
- Terpenoid backbone biosynthesis: 15, 10
- Glyoxylate and dicarboxylate metabolism: 15, 25
- Drug metabolism: 14, 4
- Vitamin B2 metabolism: 14, 13
- Butanoate metabolism: 13, 23
- Vitamin B6 metabolism: 13, 21
- Tryptophan metabolism: 13, 27
- Purine catabolism: 12, 12
- Glutamate metabolism: 12, 11
- CoA synthesis: 12, 12
- Purine synthesis: 12, 15
- Thiamine metabolism: 12, 14
- Pyrimidine catabolism: 12, 10
- Starch and sucrose metabolism: 11, 6
- Alanine and aspartate metabolism: 10, 30
- Fructose and mannose metabolism: 10, 10
- Sulfur metabolism: 10, 24
- Pyrimidine synthesis: 10, 20
- Nitrogen metabolism: 10, 7
- Fatty acid oxidation: 9, 20
- Heme synthesis: 9, 10
- Benzoate degradation: 8, 12
- Glutathione metabolism: 8, 13
- Propanoate metabolism: 8, 18
- Urea cycle: 7, 10
- Aminosugar metabolism: 7, 7
- Unassigned: 5, 6
- Pentose and glucuronate interconversions: 4, 6
- Beta-alanine metabolism: 4, 14
- Nucleotide salvage pathway: 4, 4
- Tetrahydrobiopterin metabolism: 4, 5
- Cholesterol metabolism: 4, 3
- Others: 4, 11
- Inositol phosphate metabolism: 3, 1
- ROS detoxification: 3, 10
- Aminobenzoate degradation: 2, 5
- Transport, extracellular: 2, 2
- Nucleotide sugar metabolism: 2, 2
- Galactose metabolism: 2, 2
- tRNA Charging: 2, 2
- Selenoamino acid metabolism: 2, 2
- Reactions with no subsystem: 2, 1
- Phosphonate and phosphinate metabolism: 1, 1
- Ascorbate and aldarate metabolism: 1, 1
- Miscellaneous: 1, 3
- Biosynthesis of siderophore group nonribosomal peptides: 1, 3
- Aminophosphonate metabolism: 1, 1
- Oxidative phosphorylation: 1, 1
- Lipoate metabolism: 1, 1
- Transport: 1, 0

Biomass reaction biomass345: 0.0030965 10-Formyltetrahydrofolate + 0.0030965 2-Demethylmenaquinone 8 + 0.0030965 5-Methyltetrahydrofolate + 0.0030965 acyl carrier protein + 0.025011 Peptidoglycan polymer (n subunits) + 0.0030965 Adenosylcobalamin + 0.42793 L-alanine + 0.0030965 S-Adenosyl-L-methionine + 0.2467 L-arginine + 0.20083 L-asparagine + 0.20083 L-aspartate + 40.1102 ATP + 0.0030965 calcium(2+) + 0.0030965 Chloride + 0.010648 cardiolipin (tetraoctadecanoyl, n-C18:0) + 0.010648 cardiolipin (14-methyl-hexadecanoyl, anteiso-C17) + 0.010648 cardiolipin (15-methyl-hexadecanoyl, iso-C17) + 0.0030965 Coenzyme A + 0.0030965 Co2+ + 0.025011 core oligosaccharide lipid A + 0.084104 CTP + 0.0030965 Cu2+ + 0.076146 L-cysteine + 0.016021 dATP + 0.016021 dCTP + 0.016021 dGTP + DNA replication + 0.02504 dTDP-L-rhamnose + 0.016021 dTTP + 0.0030965 Flavin adenine dinucleotide oxidized + 0.0030965 Fe2+ + 0.0030965 Fe3+ + 0.21909 L-glutamine + 0.21909 L-glutamate + 0.50987 Glycine + 0.0030965 Reduced glutathione + 0.13541 GTP + 35.5403 Water + 0.079264 L-histidine + 0.2418 L-isoleucine + 0.0030965 potassium + 0.02504 KDO(2)-lipid IV(A) with laurate + 0.37539 L-leucine + 0.28544 L-lysine + 0.1278 L-methionine + 0.0030965 magnesium + 0.0030965 Mn2+ + 0.0030965 Menaquinone 8 + 0.0030965 Nicotinamide adenine dinucleotide + 0.0030965 Nicotinamide adenine dinucleotide phosphate + 0.010648 phosphatidylethanolamine (dioctadecanoyl, n-C18:0) + 0.010648 Phosphatidylethanolamine (14-methyl-hexadecanoyl, anteiso-C17) + 0.010648 Phosphatidylethanolamine (15-methyl-hexadecanoyl, iso-C17) + 0.010648 Phosphatidylglycerol (dioctadecanoyl, n-C18:0) + 0.010648 Phosphatidylglycerol (14-methyl-hexadecanoyl, anteiso-C17) + 0.010648 Phosphatidylglycerol (15-methyl-hexadecanoyl, iso-C17) + 0.15452 L-phenylalanine + 0.0030965 Protoheme + 0.18435 L-proline + Protein biosynthesis + 0.0030965 Putrescine + 0.0030965 Pyridoxal 5-phosphate + 0.0030965 Ubiquinone-8 + 0.0030965 Riboflavin + RNA transcription + 0.17946 L-serine + 0.0030965 Siroheme + 0.0030965 sulfate + 0.0030965 Spermidine + 0.0030965 5,6,7,8-Tetrahydrofolate + 0.0030965 Thiamine diphosphate + 0.21107 L-threonine + 0.047202 L-tryptophan + 0.12068 L-tyrosine + 0.025011 Undecaprenyl diphosphate + 0.090832 UTP + 0.35223 L-valine + 0.0030965 Zinc => 0.025011 Peptidoglycan polymer (n-1 subunits) + 40 ADP + 0.0030965 apoprotein + Produced biomass + 0.0030965 Cobinamide + 0.0030965 5,6-Dimethylbenzimidazole + 40 proton + 39.9969 hydrogenphosphate + 0.4846 Diphosphate